333849.47 (emmamglass/PATHGENN): Pyrimidine metabolism
Organism: Enterococcus faecium DO
66 reactions and 58 genes.
The model file names no subsystems; reactions are grouped by the subsystem or pathway that their identifiers have in BiGG, VMH, KEGG or MetaCyc, so a group may be only a fragment of its pathway.
Gene identifiers with a prefix, such as aru:ASPU41_07755, appear to be sequence matches in KEGG and can belong to other species.

- (2Z)-3-(carbamoylamino)prop-2-eneperoxoic acid + H2O <-> (2Z)-3-aminoprop-2-eneperoxoic acid + Carbamate + H+ in the cytosol. (Z)-3-ureidoacrylate-peracid amidohydrolase (EC 3.5.1.-, 3.5.1.110), encoded by aru:ASPU41_07755.
- (2Z)-3-(carbamoylamino)prop-2-enoate + H2O -> (2Z)-3-aminoprop-2-enoate + H+ + Carbamate in the cytosol. Ureidoacrylate Amidohydrolase (EC 3.5.1.110), encoded by aru:ASPU41_07755.
- ATP + UDP <-> ADP + UTP in the cytosol. ATP:UDP phosphotransferase (EC 2.7.4.6), encoded by efc:EFAU004_00616.
- UTP + Cytidine <-> UDP + CMP + H+ in the cytosol. UTP:cytidine 5'-phosphotransferase (EC 2.7.1.48), encoded by efc:EFAU004_00209.
- UTP + Uridine <-> UDP + H+ + UMP in the cytosol. UTP:uridine 5'-phosphotransferase (EC 2.7.1.48), encoded by efc:EFAU004_00209.
- ITP + Uridine <-> IDP + H+ + UMP in the cytosol. ITP:uridine 5'-phosphotransferase (EC 2.7.1.48), encoded by efc:EFAU004_00209.
- ITP + Cytidine <-> CMP + H+ + IDP in the cytosol. ITP:cytidine 5'-phosphotransferase (EC 2.7.1.48), encoded by efc:EFAU004_00209.
- dUTP + Uridine <-> H+ + UMP + dUDP in the cytosol. dUTP:uridine 5'-phosphotransferase (EC 2.7.1.48), encoded by efc:EFAU004_00209.
- dGTP + Uridine <-> H+ + UMP + dGDP in the cytosol. dGTP:uridine 5'-phosphotransferase (EC 2.7.1.48), encoded by efc:EFAU004_00209.
- GTP + Uridine <-> GDP + H+ + UMP in the cytosol. GTP:uridine 5'-phosphotransferase (EC 2.7.1.48), encoded by efc:EFAU004_00209.
- Uridine + dCTP <-> H+ + UMP + dCDP in the cytosol. dCTP:uridine 5'-phosphotransferase (EC 2.7.1.48), encoded by efc:EFAU004_00209.
- Uridine + TTP <-> H+ + UMP + dTDP in the cytosol. dTTP:uridine 5'-phosphotransferase (EC 2.7.1.48), encoded by efc:EFAU004_00209.
- ATP + Uridine <-> ADP + H+ + UMP in the cytosol. ATP:uridine 5'-phosphotransferase (EC 2.7.1.48), encoded by efc:EFAU004_00209.
- dATP + Uridine <-> H+ + UMP + dADP in the cytosol. dATP:uridine 5'-phosphotransferase (EC 2.7.1.48), encoded by efc:EFAU004_00209.
- H2O + UMP -> Phosphate + Uridine in the cytosol. Rxnqt-4150 (EC 3.1.3.5), encoded by pste:PSTEL_07250 or bmet:BMMGA3_14325.
- Uridine + Phosphate <-> Ribose 1-phosphate + Uracil in the cytosol. Uridine:Phosphate Alpha-D-Ribosyltransferase (EC 2.4.2.2, 2.4.2.3), encoded by efc:EFAU004_00077.
- Uracil + PRPP -> UMP + PPi + H+ in the cytosol. UMP diphosphorylase (EC 2.4.2.9), encoded by efc:EFAU004_00971 or efc:EFAU004_02297.
- ATP + H+ + UMP <-> ADP + UDP in the cytosol. Ump Kinase (EC 2.7.4.14, 2.7.4.22, 2.7.4.4), encoded by efc:EFAU004_01726 or efc:EFAU004_01208.
- Deoxyuridine + Phosphate <-> Uracil + deoxyribose-1-phosphate in the cytosol. deoxyuridine:orthophosphate 2-deoxy-D-ribosyltransferase (EC 2.4.2.1, 2.4.2.23, 2.4.2.3), encoded by efc:EFAU004_00077 or efc:EFAU004_00086 or efc:EFAU004_00085.
- Thymidine + Phosphate <-> deoxyribose-1-phosphate + Thymine in the cytosol. Thymidine:Phosphate Deoxy-Alpha-D-Ribosyltransferase (EC 2.4.2.2, 2.4.2.4), encoded by efc:EFAU004_00077.
- 5-Methylcytosine + H2O + H+ <-> Thymine + NH3 in the cytosol. 5-Methylcytosine aminohydrolase (EC 3.5.4.1), encoded by sfa:Sfla_2548.
- Cytosine + Ribose 1-phosphate -> Cytidine + Phosphate in the cytosol. Cytidine:orthophosphate alpha-D-ribosyltransferase (EC 2.4.2.2), encoded by efc:EFAU004_00077.
- H2O + H+ + Cytidine <-> NH3 + Uridine in the cytosol. Cytidine Deaminase (EC 3.5.4.5), encoded by eft:M395_06810 or dau:Daud_2046 or efc:EFAU004_00079 or sagp:V193_04415.
- dCTP + Cytidine <-> CMP + H+ + dCDP in the cytosol. dCTP:cytidine 5'-phosphotransferase (EC 2.7.1.48), encoded by efc:EFAU004_00209.
- CDP + trdrd <-> dCDP + H2O + trdox in the cytosol. 2'-Deoxycytidine diphosphate:oxidized-thioredoxin 2'-oxidoreductase (EC 1.17.4.1), encoded by efc:EFAU004_02441 or abi:Aboo_1160 or efc:EFAU004_02440 or jpo:G7058_09485.
- ATP + dCDP <-> ADP + dCTP in the cytosol. Dcdp Phosphotransferase (EC 2.7.4.6), encoded by efc:EFAU004_00616.
- dCTP + H2O -> PPi + 2 H+ + dCMP in the cytosol. dCTP nucleotidohydrolase (EC 3.6.1.12, 3.6.1.65, 3.6.1.9), encoded by msx:AU14_02600.
- dCMP + H2O + H+ <-> NH3 + dUMP in the cytosol. Dcmp Aminohydrolase (EC 3.5.4.12), encoded by efc:EFAU004_01074.
- ATP + Deoxyuridine <-> ADP + H+ + dUMP in the cytosol. ATP:deoxyuridine 5'-phosphotransferase (EC 2.7.1.21), encoded by efc:EFAU004_02304 or efu:HMPREF0351_10258.
- H2O + dUMP -> Phosphate + Deoxyuridine in the cytosol. 5'-Nucleotidase (Dump) (EC 3.1.3.5), encoded by marj:MARI_26670 or pste:PSTEL_07250 or bmet:BMMGA3_14325.
- Deoxycytidine + H2O + H+ <-> NH3 + Deoxyuridine in the cytosol. Deoxycytidine aminohydrolase (EC 3.5.4.14, 3.5.4.5), encoded by eft:M395_06810 or dau:Daud_2046 or efc:EFAU004_00079 or sagp:V193_04415.
- ATP + H+ + dUMP <-> ADP + dUDP in the cytosol. ATP:dUMP phosphotransferase (EC 2.7.4.4, 2.7.4.9), encoded by efc:EFAU004_00713 or ace:Acel_1971.
- UDP + trdrd <-> dUDP + H2O + trdox in the cytosol. 2'-Deoxyuridine 5'-diphosphate:oxidized-thioredoxin (EC 1.17.4.1), encoded by efc:EFAU004_02441 or abi:Aboo_1160 or efc:EFAU004_02440 or jpo:G7058_09485.
- dUTP + Cytidine <-> CMP + H+ + dUDP in the cytosol. dUTP:cytidine 5'-phosphotransferase (EC 2.7.1.48), encoded by efc:EFAU004_00209.
- ATP + dUDP <-> ADP + dUTP in the cytosol. Dudp Phosphotransferase (EC 2.7.4.6), encoded by efc:EFAU004_00616.
- H2O + dUTP -> dUMP + PPi + 2 H+ in the cytosol. Dutp Pyrophosphatase (EC 3.6.1.19, 3.6.1.23), encoded by efc:EFAU004_02660 or htq:FRZ44_51300 or gct:GC56T3_0826 or hadh:FRZ61_49710 or ntr:B0W44_04475.
- 5-10-Methylenetetrahydrofolate + dUMP -> dTMP + Dihydrofolate in the cytosol. 5,10-Methylenetetrahydrofolate:dUMP C-methyltransferase (EC 2.1.1.45), encoded by efc:EFAU004_01194.
- Thymidine + ATP <-> dTMP + ADP + H+ in the cytosol. ATP:thymidine 5'-phosphotransferase (EC 2.7.1.21), encoded by efc:EFAU004_02304 or efu:HMPREF0351_10258.
- H2O + dTMP -> Phosphate + Thymidine in the cytosol. 5'-nucleotidase (dTMP) (EC 3.1.3.35, 3.1.3.5), encoded by marj:MARI_26670 or pste:PSTEL_07250 or bmet:BMMGA3_14325.
- ATP + H+ + dTMP <-> ADP + dTDP in the cytosol. Thymidylate Kinase (EC 2.7.4.12, 2.7.4.13, 2.7.4.9), encoded by efc:EFAU004_00713 or ace:Acel_1971.
- TTP + Cytidine <-> dTDP + CMP + H+ in the cytosol. dTTP:cytidine 5'-phosphotransferase (EC 2.7.1.48), encoded by efc:EFAU004_00209.
- ATP + dTDP <-> ADP + TTP in the cytosol. Dtdp Phosphotransferase (EC 2.7.4.6), encoded by efc:EFAU004_00616.
- trdox + NADPH + H+ <-> trdrd + NADP in the cytosol. Thioredoxin Reductase (Nadph) (EC 1.6.4.5, 1.8.1.9), encoded by ncb:C0V82_10055 or efu:HMPREF0351_11989 or taci:TDSAC_0959 or emt:CPZ25_015905 or sphz:E3D81_00260 or tfa:BW733_11380 or tum:CBW65_01530.
- H2O + dCMP -> Phosphate + Deoxycytidine in the cytosol. 5'-Nucleotidase (Dcmp) (EC 3.1.3.-, 3.1.3.5), encoded by marj:MARI_26670 or pste:PSTEL_07250 or bmet:BMMGA3_14325.
- ATP + H+ + dCMP <-> ADP + dCDP in the cytosol. Cytidylate Kinase (EC 2.7.4.14, 2.7.4.25), encoded by efc:EFAU004_01208.
- H2O + dCDP -> Phosphate + 2 H+ + dCMP in the cytosol. dCDP nucleotidohydrolase (EC 3.6.1.12, 3.6.1.6), encoded by msx:AU14_02600.
- dGTP + Cytidine <-> CMP + H+ + dGDP in the cytosol. dGTP:cytidine 5'-phosphotransferase (EC 2.7.1.48), encoded by efc:EFAU004_00209.
- ATP + Cytidine <-> ADP + CMP + H+ in the cytosol. ATP:cytidine 5'-phosphotransferase (EC 2.7.1.-, 2.7.1.213, 2.7.1.48), encoded by efc:EFAU004_00209.
- GTP + Cytidine <-> GDP + CMP + H+ in the cytosol. GTP:cytidine 5'-phosphotransferase (EC 2.7.1.-, 2.7.1.48), encoded by efc:EFAU004_00209.
- dATP + Cytidine <-> CMP + H+ + dADP in the cytosol. dATP:cytidine 5'-phosphotransferase (EC 2.7.1.48), encoded by efc:EFAU004_00209.
- H2O + ATP + L-Glutamine + UTP -> ADP + Phosphate + L-Glutamate + CTP + 2 H+ in the cytosol. CTP synthase (EC 6.3.4.2), encoded by efc:EFAU004_00694.
- ATP + CDP <-> ADP + CTP in the cytosol. ATP:CDP phosphotransferase (EC 2.7.4.6), encoded by efc:EFAU004_00616.
- ATP + NH3 + UTP -> ADP + Phosphate + CTP + 2 H+ in the cytosol. Utp:Ammonia Ligase (Adp-Forming) (EC 6.3.4.2), encoded by efc:EFAU004_00694.
- 2'-Deoxy-5-hydroxymethylcytidine-5'-diphosphate + ATP <-> 2'-Deoxy-5-hydroxymethylcytidine-5'-triphosphate + ADP in the cytosol. Atp:2'-Deoxy-5-Hydroxymethylcytidine-5'-Diphosphate Phosphotransferase (EC 2.7.4.6), encoded by efc:EFAU004_00616.
- H2O + 2 ATP + L-Glutamine + H2CO3 -> 2 ADP + Phosphate + L-Glutamate + 2 H+ + Carbamoylphosphate in the cytosol. CARBPSYN-RXN (EC 6.3.5.5), encoded by nfn:NFRAN_0026 or haxi:HAALTHF_04080n or efc:EFAU004_00967 or efc:EFAU004_00966.
- L-Aspartate + Carbamoylphosphate -> Phosphate + H+ + N-Carbamoyl-L-aspartate in the cytosol. ASPCARBTRANS-RXN (EC 2.1.3.2), encoded by efc:EFAU004_00969.
- N-Carbamoyl-L-aspartate + H+ <-> H2O + S-Dihydroorotate in the cytosol. Dihydroorotase (EC 3.5.2.3), encoded by efc:EFAU004_00968 or efu:HMPREF0351_11040.
- NAD + S-Dihydroorotate <-> NADH + Orotate + H+ in the cytosol. (S)-Dihydroorotate:Nad+ Oxidoreductase (EC 1.3.1.14, 1.3.3.2), encoded by tsu:Tresu_2513 or efc:EFAU004_00964 or mwo:MWSIV6_1605 or metc:MTCT_1105.
- PPi + H+ + Orotidylic acid <-> PRPP + Orotate in the cytosol. OPRT (EC 2.4.2.10), encoded by efc:EFAU004_00962.
- O2 + S-Dihydroorotate -> H2O2 + Orotate in the cytosol. Dihydroorotate Dehydrogenase (Ambiguous) (EC 1.3.3.1, 1.3.98.1), encoded by efc:EFAU004_00893.
- Orotidylic acid + H+ -> CO2 + UMP in the cytosol. ODCase (EC 4.1.1.23), encoded by efc:EFAU004_00963.
- H2O + CMP <-> Cytosine + alpha-D-Ribose 5-phosphate in the cytosol. Cytidine-5'-Monophosphate Phosphoribohydrolase (EC 3.2.2.10), encoded by pfz:AV641_14190.
- H2O + H+ + Cytosine -> NH3 + Uracil in the cytosol. Cytosine aminohydrolase (EC 3.5.4.1), encoded by sfa:Sfla_2548.
- H2O + CMP -> Phosphate + Cytidine in the cytosol. Cytidine-5'-Monophosphate Phosphohydrolase (EC 3.1.3.5, 3.1.3.91), encoded by pste:PSTEL_07250 or bmet:BMMGA3_14325.
- ATP + CMP + H+ <-> ADP + CDP in the cytosol. Cytidylate Kinase (EC 2.7.4.14, 2.7.4.25), encoded by efc:EFAU004_01208.
- Hydracrylic acid + NADP <-> 3-Oxopropanoate + NADPH + H+ in the cytosol. 3-Hydroxypropionate:Nadp+ Oxidoreductase (EC 1.1.1.-, 1.1.1.298), encoded by lfa:LFA_0296.